Fatty acid synthesis in Mus musculus (part 1 of 2)
Subsystem of ftinit_iMiceBrain_prerefined (BaloniLab/iMiceBrain), a genome-scale metabolic model of Mus musculus. It holds 221 reactions and 59 genes.

1. Palmitoyl-CoA desaturase (n-C16:0CoA -> n-C16:1CoA) (DESAT16_2)
   Oxygen + H+ + NADH + Palmitoyl Coenzyme A (N-C16:0 Coenzyme A) => 2 H2O + NAD+ + Palmitoleyl Coenzyme A  (cytoplasm)
   Genes: Scd1

2. RE3241 (RE3241C)
   H+ + Palmitoleyl Coenzyme A + Malonyl Coenzyme A => CO2 + CoA + 3-Oxo-Cis-9-Octadecenoyl Coenzyme A  (cytoplasm)
   Genes: Elovl4 or Elovl6 or Elovl5 or Elovl2

3. RE3242 (RE3242C)
   H+ + NADPH + 3-Oxo-Cis-9-Octadecenoyl Coenzyme A <=> NADP+ + 3(S)-Hydroxy-Cis-9-Octadecenoyl Coenzyme A  (cytoplasm)

4. RE3243 (RE3243C)
   3(S)-Hydroxy-Cis-9-Octadecenoyl Coenzyme A <=> H2O + Trans,Cis-2,9-Octadecadienoyl Coenzyme A  (cytoplasm)

5. RE3244 (RE3244C)
   H+ + NADPH + Trans,Cis-2,9-Octadecadienoyl Coenzyme A <=> NADP+ + Octadecenoyl Coenzyme A (N-C18:1 Coenzyme A)  (cytoplasm)

6. Fatty acyl-CoA desaturase (n-C18:1CoA -> n-C18:2CoA) (DESAT18_6)
   Oxygen + H+ + NADH + Octadecenoyl Coenzyme A (N-C18:1 Coenzyme A) => 2 H2O + NAD+ + (6Z,9Z)-Octadecadienoyl Coenzyme A  (cytoplasm)
   Genes: Fads2

7. Very-Long-Chain 3-Oxoacyl Coenzyme A Synthase (HMR_2361)
   H+ + (6Z,9Z)-Octadecadienoyl Coenzyme A + Malonyl Coenzyme A => CO2 + CoA + 3-Oxo-Eicosadienoyl Coenzyme A  (cytoplasm)
   Genes: Elovl5 or Elovl1 or Elovl4 or Elovl3 or Elovl7 or Elovl6 or Elovl2

8. Very-Long-Chain 3-Oxoacyl Coenzyme A Reductase (HMR_2362)
   H+ + NADPH + 3-Oxo-Eicosadienoyl Coenzyme A => NADP+ + 3(S)-Hydroxy-3-Oxo-Eicosadienoyl Coenzyme A  (cytoplasm)
   Genes: Hsd17b12

9. Very-Long-Chain (3R)-3-Hydroxyacyl Coenzyme A Dehydratase (HMR_2363)
   3(S)-Hydroxy-3-Oxo-Eicosadienoyl Coenzyme A => H2O + Trans,Cis-2,8,11-Eicosatrienoyl Coenzyme A  (cytoplasm)
   Genes: Hacd3 or Higd2a or Hacd1 or Hacd4 or Hacd2

10. Very-Long-Chain Enoyl Coenzyme A Reductase (HMR_2364)
   H+ + NADPH + Trans,Cis-2,8,11-Eicosatrienoyl Coenzyme A => NADP+ + 8Z,11Z-Eicosadienoyl Coenzyme A  (cytoplasm)
   Genes: Tecr or Tecrl

11. HMR 2365 (HMR_2365)
   Oxygen + H+ + NADPH + 8Z,11Z-Eicosadienoyl Coenzyme A => 2 H2O + NADP+ + 5Z,8Z,11Z-Eicosatrienoyl Coenzyme A  (cytoplasm)
   Genes: Fads2 or Fads1 or Fads3

12. RE3224 (RE3224C)
   H+ + Octadecenoyl Coenzyme A (N-C18:1 Coenzyme A) + Malonyl Coenzyme A => CO2 + CoA + 3-Oxo-11-Cis-Eicosenoyl Coenzyme A  (cytoplasm)
   Genes: Elovl4 or Elovl6 or Elovl5 or Elovl2

13. RE3227 (RE3227C)
   H+ + NADPH + 3-Oxo-11-Cis-Eicosenoyl Coenzyme A <=> NADP+ + 3(S)-Hydroxy-11-Cis-Eicosenoyl Coenzyme A  (cytoplasm)

14. RE3228 (RE3228C)
   3(S)-Hydroxy-11-Cis-Eicosenoyl Coenzyme A <=> H2O + Trans,Cis-2,11-Eicosadienoyl Coenzyme A  (cytoplasm)

15. RE3229 (RE3229C)
   H+ + NADPH + Trans,Cis-2,11-Eicosadienoyl Coenzyme A <=> NADP+ + 11Z-Eicosenoyl Coenzyme A  (cytoplasm)

16. RE3225 (RE3225C)
   H+ + Malonyl Coenzyme A + 11Z-Eicosenoyl Coenzyme A => CO2 + CoA + 3-Oxo-13Cis-Docosenoyl Coenzyme A  (cytoplasm)
   Genes: Elovl4 or Elovl6 or Elovl5 or Elovl2

17. RE3230 (RE3230C)
   H+ + NADPH + 3-Oxo-13Cis-Docosenoyl Coenzyme A <=> NADP+ + 3(S)-Hydroxy-13Cis-Docosenoyl Coenzyme A  (cytoplasm)

18. RE3231 (RE3231C)
   3(S)-Hydroxy-13Cis-Docosenoyl Coenzyme A <=> H2O + Trans,Cis-2,13-Docosadienoyl Coenzyme A  (cytoplasm)

19. RE3232 (RE3232C)
   H+ + NADPH + Trans,Cis-2,13-Docosadienoyl Coenzyme A <=> NADP+ + Docosenoyl Coenzyme A  (cytoplasm)

20. RE3226 (RE3226C)
   H+ + Malonyl Coenzyme A + Docosenoyl Coenzyme A => CO2 + CoA + 3-Oxo-Cis-15-Tetracosaenoyl Coenzyme A  (cytoplasm)
   Genes: Elovl4 or Elovl6 or Elovl5 or Elovl2

21. RE3234 (RE3234C)
   H+ + NADPH + 3-Oxo-Cis-15-Tetracosaenoyl Coenzyme A <=> NADP+ + 3(S)-Hydroxy-Cis-15-Tetracosaenoyl Coenzyme A  (cytoplasm)

22. RE3235 (RE3235C)
   3(S)-Hydroxy-Cis-15-Tetracosaenoyl Coenzyme A <=> H2O + Trans,Cis-2,15-Tetracosadienoyl Coenzyme A  (cytoplasm)

23. RE3236 (RE3236C)
   H+ + NADPH + Trans,Cis-2,15-Tetracosadienoyl Coenzyme A <=> NADP+ + Cis-15-Tetracosenoyl Coenzyme A  (cytoplasm)

24. Very-Long-Chain 3-Oxoacyl Coenzyme A Synthase (HMR_2332)
   H+ + Cis-15-Tetracosenoyl Coenzyme A + Malonyl Coenzyme A => CO2 + CoA + 3-Oxo-Hexacosenoyl Coenzyme A  (cytoplasm)
   Genes: Elovl5 or Elovl1 or Elovl4 or Elovl3 or Elovl7 or Elovl6 or Elovl2

25. Very-Long-Chain 3-Oxoacyl Coenzyme A Reductase (HMR_2334)
   H+ + NADPH + 3-Oxo-Hexacosenoyl Coenzyme A => NADP+ + 3(S)-Hydroxy-Hexacosenoyl Coenzyme A  (cytoplasm)
   Genes: Hsd17b12

26. Very-Long-Chain (3R)-3-Hydroxyacyl Coenzyme A Dehydratase (HMR_2336)
   3(S)-Hydroxy-Hexacosenoyl Coenzyme A => H2O + Trans,Cis-2,17-Hexacosadienoyl Coenzyme A  (cytoplasm)
   Genes: Hacd3 or Higd2a or Hacd1 or Hacd4 or Hacd2

27. Very-Long-Chain Enoyl Coenzyme A Reductase (HMR_2338)
   H+ + NADPH + Trans,Cis-2,17-Hexacosadienoyl Coenzyme A => NADP+ + 17Z-Hexacosenoyl Coenzyme A  (cytoplasm)
   Genes: Tecr or Tecrl

28. RE3239 (RE3239C)
   H2O + Docosenoyl Coenzyme A <=> H+ + CoA + 13-Docosenoate  (cytoplasm)

29. Long-Chain-Fatty-Acid Coenzyme A Ligase (HMR_0319)
   ATP + CoA + 13-Docosenoate => AMP + Diphosphate + Docosenoyl Coenzyme A  (cytoplasm)
   Genes: Acsl4 or Acsbg1 or Acsl3 or Acsbg2 or Slc27a2 or Acsl1 or Acsl6 or Acsl5

30. HMR 2359 (HMR_2359)
   Oxygen + H+ + NADPH + Octadecenoyl Coenzyme A (N-C18:1 Coenzyme A) => 2 H2O + NADP+ + (6Z,9Z)-Octadecadienoyl Coenzyme A  (cytoplasm)
   Genes: Fads2 or Fads1 or Fads3

31. Fatty acyl-CoA desaturase (n-C18:2CoA -> n-C18:3CoA) (DESAT18_10)
   Oxygen + H+ + NADH + Alpha-Linolenoyl Coenzyme A => 2 H2O + NAD+ + Stearidonoyl Coenzyme A  (cytoplasm)
   Genes: Fads2

32. Fatty-acyl-CoA elongation (n-C20:4CoA) (FAEL184)
   Oxygen + 5 H+ + 4 NADPH + Stearidonoyl Coenzyme A + Malonyl Coenzyme A => 3 H2O + 4 NADP+ + CO2 + CoA + (8Z,11Z,14Z,17Z)-Eicosatetraenoyl Coenzyme A  (cytoplasm)
   Genes: Elovl4 or Elovl6 or Elovl5 or Elovl2

33. Fatty acyl-CoA desaturase (n-C20:4CoA -> n-C20:5CoA) (DESAT20_2)
   Oxygen + H+ + NADH + (8Z,11Z,14Z,17Z)-Eicosatetraenoyl Coenzyme A => 2 H2O + NAD+ + Eicosa-5,8,11,14,17-All-Cis-Pentaenoyl Coenzyme A  (cytoplasm)
   Genes: Fads1

34. Fatty-acyl-CoA elongation (n-C20:5CoA) (FAEL205)
   Oxygen + 5 H+ + 4 NADPH + Eicosa-5,8,11,14,17-All-Cis-Pentaenoyl Coenzyme A + Malonyl Coenzyme A => 3 H2O + 4 NADP+ + CO2 + CoA + Docosa-7,10,13,16,19-All-Cis-Pentaenoyl Coenzyme A  (cytoplasm)
   Genes: Elovl4 or Elovl6 or Elovl5 or Elovl2

35. HMR 2484 (HMR_2484)
   Oxygen + H+ + NADPH + (8Z,11Z,14Z,17Z)-Eicosatetraenoyl Coenzyme A => 2 H2O + NADP+ + Eicosa-5,8,11,14,17-All-Cis-Pentaenoyl Coenzyme A  (cytoplasm)
   Genes: Fads2 or Fads1 or Fads3

36. Stearoyl-CoA desaturase (n-C18:0CoA -> n-C18:1CoA) (DESAT18_3)
   Oxygen + H+ + NADH + Stearoyl Coenzyme A (N-C18:0 Coenzyme A) => 2 H2O + NAD+ + Octadecenoyl Coenzyme A (N-C18:1 Coenzyme A)  (cytoplasm)
   Genes: Scd1

37. Stearoyl Coenzyme A Desaturase (N-C18:0CoA -> N-C18:1CoA) (DESAT18_11)
   Oxygen + H+ + NADH + Stearoyl Coenzyme A (N-C18:0 Coenzyme A) => 2 H2O + NAD+ + 11-Octadecenoyl Coenzyme A  (cytoplasm)
   Genes: Scd1

38. Fatty Acyl Coenzyme A Desaturase (N-C18:1CoA -> N-C18:2CoA) (DESAT18_12)
   Oxygen + H+ + NADH + 11-Octadecenoyl Coenzyme A => 2 H2O + NAD+ + (6Z,9Z)-Octadecadienoyl Coenzyme A  (cytoplasm)
   Genes: Fads2

39. Stearoyl-CoA desaturase (n-C18:0CoA -> n-C18:1CoA) (DESAT18_5)
   Oxygen + H+ + NADH + Stearoyl Coenzyme A (N-C18:0 Coenzyme A) => 2 H2O + NAD+ + (2E)-Octadecenoyl Coenzyme A  (cytoplasm)
   Genes: Scd1

40. Fatty acyl-CoA desaturase (n-C18:1CoA -> n-C18:2CoA) (DESAT18_8)
   Oxygen + H+ + NADH + (2E)-Octadecenoyl Coenzyme A => 2 H2O + NAD+ + (6Z,9Z)-Octadecadienoyl Coenzyme A  (cytoplasm)
   Genes: Fads2

41. Linoleoyl-CoA, hydrogen-donor:oxygen oxidoreductase (DESAT18_9)
   Oxygen + H+ + NADH + Linoleic Coenzyme A => 2 H2O + NAD+ + Gamma-Linolenoyl Coenzyme A  (cytoplasm)
   Genes: Fads2 or Fads1

42. Fatty-acyl-CoA elongation (n-C18:3CoA) (FAEL183)
   Oxygen + 5 H+ + 4 NADPH + Gamma-Linolenoyl Coenzyme A + Malonyl Coenzyme A => 3 H2O + 4 NADP+ + CO2 + CoA + Dihomo-Gamma-Linolenyl Coenzyme A  (cytoplasm)
   Genes: Elovl4 or Elovl6 or Elovl5 or Elovl2

43. Fatty acyl-CoA desaturase (n-C20:3CoA -> n-C20:4CoA) (DESAT20_1)
   Oxygen + H+ + NADH + Dihomo-Gamma-Linolenyl Coenzyme A => 2 H2O + NAD+ + Arachidonoyl Coenzyme A  (cytoplasm)
   Genes: Fads1

44. Fatty-acyl-CoA elongation (n-C20:4CoA) (FAEL204)
   Oxygen + 5 H+ + 4 NADPH + Arachidonoyl Coenzyme A + Malonyl Coenzyme A => 3 H2O + 4 NADP+ + CO2 + CoA + Adrenoyl Coenzyme A  (cytoplasm)
   Genes: Elovl4 or Elovl6 or Elovl5 or Elovl2

45. Very-Long-Chain 3-Oxoacyl Coenzyme A Synthase (HMR_2395)
   H+ + Adrenoyl Coenzyme A + Malonyl Coenzyme A => CO2 + CoA + 3-Oxo-Tetracosa-9,12,15,18-All-Cis-Tetraenoyl Coenzyme A  (cytoplasm)
   Genes: Elovl5 or Elovl1 or Elovl4 or Elovl3 or Elovl7 or Elovl6 or Elovl2

46. HMR 2380 (HMR_2380)
   Oxygen + H+ + NADPH + Dihomo-Gamma-Linolenyl Coenzyme A => 2 H2O + NADP+ + Arachidonoyl Coenzyme A  (cytoplasm)
   Genes: Fads2 or Fads1 or Fads3

47. Fatty acyl-CoA desaturase (n-C24:5CoA -> n-C24:6CoA) (DESAT24_1)
   Oxygen + H+ + NADH + (9Z,12Z,15Z,18Z,21Z)-Tetracosapentaenoyl Coenzyme A => 2 H2O + NAD+ + Tetracosa-6,9,12,15,18,21-All-Cis-Hexaenoyl Coenzyme A  (cytoplasm)
   Genes: Fads2

48. Fatty-acid-CoA thioesterase (octadecanoate) (FACOAE180), EC 3.1.2.2
   H2O + Stearoyl Coenzyme A (N-C18:0 Coenzyme A) <=> H+ + CoA + Octadecanoate (N-C18:0)  (cytoplasm)
   Genes: Acot6 or Acot3 or Baat

49. RE0565 (RE0565C), EC 2.3.1.199
   H+ + Stearoyl Coenzyme A (N-C18:0 Coenzyme A) + Malonyl Coenzyme A => CO2 + CoA + 3-Oxoeicosanoyl Coenzyme A  (cytoplasm)
   Genes: Elovl4 or Elovl6 or Elovl5 or Elovl2

50. RE0566 (RE0566C)
   H+ + NADPH + 3-Oxoeicosanoyl Coenzyme A <=> NADP+ + 3-Hydroxyeicosanoyl Coenzyme A  (cytoplasm)

51. RE0567 (RE0567C)
   3-Hydroxyeicosanoyl Coenzyme A <=> H2O + (2E)-Eicosenoyl Coenzyme A  (cytoplasm)

52. RE0568 (RE0568C)
   H+ + NADPH + (2E)-Eicosenoyl Coenzyme A <=> NADP+ + Arachidoyl Coenzyme A  (cytoplasm)
   Genes: Rpl14

53. RE0569 (RE0569C)
   H+ + Arachidoyl Coenzyme A + Malonyl Coenzyme A => CO2 + CoA + 3-Oxodocosanoyl Coenzyme A  (cytoplasm)
   Genes: Elovl4 or Elovl6 or Elovl5 or Elovl2

54. RE0570 (RE0570C), EC 1.1.1.330
   H+ + NADPH + 3-Oxodocosanoyl Coenzyme A <=> NADP+ + 3-Hydroxydocosanoyl Coenzyme A  (cytoplasm)

55. RE0571 (RE0571C), EC 4.2.1.134
   3-Hydroxydocosanoyl Coenzyme A <=> H2O + (2E)-Docosenoyl Coenzyme A  (cytoplasm)

56. Very-Long-Chain Enoyl Coenzyme A Reductase (HMR_2210)
   H+ + NADPH + (2E)-Docosenoyl Coenzyme A => NADP+ + Docosanoyl Coenzyme A  (cytoplasm)
   Genes: Tecr or Tecrl

57. Palmitoyl Coenzyme A Hydrolase (RE0578C)
   H2O + Docosanoyl Coenzyme A <=> H+ + CoA + Docosanoic Acid  (cytoplasm)
   Genes: Acot6 or Acot3 or Baat

58. Very-Long-Chain 3-Oxoacyl Coenzyme A Synthase (HMR_2211)
   H+ + Malonyl Coenzyme A + Docosanoyl Coenzyme A => CO2 + CoA + 3-Oxotetracosanoyl Coenzyme A  (cytoplasm)
   Genes: Elovl5 or Elovl1 or Elovl4 or Elovl3 or Elovl7 or Elovl6 or Elovl2

59. RE0574 (RE0574C), EC 1.1.1.330
   H+ + NADPH + 3-Oxotetracosanoyl Coenzyme A <=> NADP+ + 3-Hydroxytetracosanoyl Coenzyme A  (cytoplasm)

60. RE0575 (RE0575C)
   3-Hydroxytetracosanoyl Coenzyme A <=> H2O + (2E)-Tetracosenoyl Coenzyme A  (cytoplasm)

61. RE0576C (RE0576C_1)
   H+ + NADPH + (2E)-Tetracosenoyl Coenzyme A <=> NADP+ + Tetracosanoyl Coenzyme A  (cytoplasm)

62. Palmitoyl Coenzyme A Hydrolase (RE0579C_1)
   H2O + Tetracosanoyl Coenzyme A <=> H+ + CoA + Lignocerate  (cytoplasm)
   Genes: Acot6 or Acot3 or Baat

63. Very-Long-Chain 3-Oxoacyl Coenzyme A Synthase (HMR_2215)
   H+ + Tetracosanoyl Coenzyme A + Malonyl Coenzyme A => CO2 + CoA + 3-Oxohexacosyl Coenzyme A  (cytoplasm)
   Genes: Elovl5 or Elovl1 or Elovl4 or Elovl3 or Elovl7 or Elovl6 or Elovl2

64. Very-Long-Chain 3-Oxoacyl Coenzyme A Reductase (HMR_2217)
   H+ + NADPH + 3-Oxohexacosyl Coenzyme A => NADP+ + 3-Hydroxyhexacosanoyl Coenzyme A  (cytoplasm)
   Genes: Hsd17b12

65. Very-Long-Chain (3R)-3-Hydroxyacyl Coenzyme A Dehydratase (HMR_2218)
   3-Hydroxyhexacosanoyl Coenzyme A => H2O + (2E)-Hexacosenoyl Coenzyme A  (cytoplasm)
   Genes: Hacd3 or Higd2a or Hacd1 or Hacd4 or Hacd2

66. Very-Long-Chain Enoyl Coenzyme A Reductase (HMR_2219)
   H+ + NADPH + (2E)-Hexacosenoyl Coenzyme A => NADP+ + Hexacosanoyl Coenzyme A  (cytoplasm)
   Genes: Tecr or Tecrl

67. Palmitoyl Coenzyme A Hydrolase (RE0577C)
   H2O + Arachidoyl Coenzyme A <=> H+ + CoA + Arachidic Acid  (cytoplasm)
   Genes: Acot6 or Acot3 or Baat

68. RE0569 (RE0569E)
   H+ + Arachidoyl Coenzyme A + Malonyl Coenzyme A => CO2 + 3-Oxodocosanoyl Coenzyme A + CoA  (extracellular)
   Genes: Loxl2

69. Desaturation of Myristic Acid to 9-Tetradecenoic Acid (DESAT14_9)
   Oxygen + H+ + NADH + Myristoyl Coenzyme A => 2 H2O + NAD+ + Tetradecenoyl Coenzyme A (N-C14:1)  (cytoplasm)
   Genes: Fads2

70. Carboxylic Acid:Coa Ligase (AMP-Forming) (HMR_0156)
   ATP + CoA + Butyrate => AMP + Diphosphate + Butanoyl Coenzyme A  (cytoplasm)
   Genes: Acsm3 or Acsm2 or Acsm1 or Acsm5 or Acsm4

71. Butyrate Coenzyme A Ligase (HMR_0165)
   ATP + CoA + Valeric Acid => AMP + Diphosphate + Pentanoyl Coenzyme A  (cytoplasm)
   Genes: Acsm3 or Acsm2 or Acsm1 or Acsm5 or Acsm4

72. Butyrate Coenzyme A Ligase (HMR_0168)
   ATP + CoA + Caproic Acid => AMP + Diphosphate + Hexanoyl Coenzyme A (N-C6:0Coenzyme A)  (cytoplasm)
   Genes: Acsm3 or Acsm2 or Acsm1 or Acsm5 or Acsm4

73. Butyrate Coenzyme A Ligase (HMR_0171)
   ATP + CoA + Heptylic Acid => AMP + Diphosphate + Heptanoyl Coenzyme A  (cytoplasm)
   Genes: Acsm3 or Acsm2 or Acsm1 or Acsm5 or Acsm4

74. Butyrate Coenzyme A Ligase (HMR_0177)
   ATP + CoA + Nonanoic Acid => AMP + Diphosphate + Nonanoyl Coenzyme A  (cytoplasm)
   Genes: Acsm3 or Acsm2 or Acsm1 or Acsm5 or Acsm4

75. Butyrate Coenzyme A Ligase (HMR_0180)
   ATP + CoA + Decanoate (N-C10:0) => AMP + Diphosphate + Decanoyl Coenzyme A (N-C10:0 Coenzyme A)  (cytoplasm)
   Genes: Acsm3 or Acsm2 or Acsm1 or Acsm5 or Acsm4

76. Butyrate Coenzyme A Ligase (HMR_0184)
   ATP + CoA + Undecylic Acid => AMP + Diphosphate + Undecanoyl Coenzyme A  (cytoplasm)
   Genes: Acsm3 or Acsm2 or Acsm1 or Acsm5 or Acsm4

77. Long-Chain-Fatty-Acid Coenzyme A Ligase (HMR_0188)
   ATP + CoA + Dodecanoic Acid => AMP + Diphosphate + Lauroyl Coenzyme A  (cytoplasm)
   Genes: Acsl4 or Acsbg1 or Acsl3 or Acsbg2 or Slc27a2 or Acsl1 or Acsl6 or Acsl5

78. Long-Chain-Fatty-Acid Coenzyme A Ligase (HMR_0192)
   ATP + CoA + Tridecanoic Acid => AMP + Diphosphate + Tridecanoyl Coenzyme A  (cytoplasm)
   Genes: Acsl4 or Acsbg1 or Acsl3 or Acsbg2 or Slc27a2 or Acsl1 or Acsl6 or Acsl5

79. Long-Chain-Fatty-Acid Coenzyme A Ligase (HMR_0200)
   ATP + CoA + 9E-Tetradecenoic Acid (N-C14:1) => AMP + Diphosphate + 9E-Tetradecenoyl Coenzyme A  (cytoplasm)
   Genes: Acsl4 or Acsbg1 or Acsl3 or Acsbg2 or Slc27a2 or Acsl1 or Acsl6 or Acsl5

80. Long-Chain-Fatty-Acid Coenzyme A Ligase (HMR_0204)
   ATP + CoA + 7Z-Tetradecenoic Acid => AMP + Diphosphate + Cis-Myrist-7-Enoyl Coenzyme A  (cytoplasm)
   Genes: Acsl4 or Acsbg1 or Acsl3 or Acsbg2 or Slc27a2 or Acsl1 or Acsl6 or Acsl5

81. Long-Chain-Fatty-Acid Coenzyme A Ligase (HMR_0209)
   ATP + CoA + 5Z-Tetradecenoic Acid => AMP + Diphosphate + 5Z-Tetradecenoyl Coenzyme A  (cytoplasm)
   Genes: Acsl4 or Acsbg1 or Acsl3 or Acsbg2 or Slc27a2 or Acsl1 or Acsl6 or Acsl5

82. Long-Chain-Fatty-Acid Coenzyme A Ligase (HMR_0233)
   ATP + CoA + 7Z-Hexadecenoic Acid => AMP + Diphosphate + 7Z-Hexadecenoyl Coenzyme A  (cytoplasm)
   Genes: Acsl4 or Acsbg1 or Acsl3 or Acsbg2 or Slc27a2 or Acsl1 or Acsl6 or Acsl5

83. Long-Chain-Fatty-Acid Coenzyme A Ligase (HMR_0241)
   ATP + CoA + 10Z-Heptadecenoic Acid => AMP + Diphosphate + 10Z-Heptadecenoyl Coenzyme A  (cytoplasm)
   Genes: Acsl4 or Acsbg1 or Acsl3 or Acsbg2 or Slc27a2 or Acsl1 or Acsl6 or Acsl5

84. Long-Chain-Fatty-Acid Coenzyme A Ligase (HMR_0245)
   ATP + CoA + 9Z-Heptadecenoic Acid => AMP + Diphosphate + 9Z-Heptadecenoyl Coenzyme A  (cytoplasm)
   Genes: Acsl4 or Acsbg1 or Acsl3 or Acsbg2 or Slc27a2 or Acsl1 or Acsl6 or Acsl5

85. Long-Chain-Fatty-Acid Coenzyme A Ligase (HMR_0255)
   ATP + CoA + 13Z-Octadecenoic Acid => AMP + Diphosphate + 13Z-Octadecenoyl Coenzyme A  (cytoplasm)
   Genes: Acsl4 or Acsbg1 or Acsl3 or Acsbg2 or Slc27a2 or Acsl1 or Acsl6 or Acsl5

86. Fatty-acid--CoA ligase (FACOAL1812)
   ATP + CoA + Vaccenic Acid => AMP + Diphosphate + 11Z-Octadecenoyl Coenzyme A  (cytoplasm)
   Genes: Acsl4 or Acsbg1 or Acsl3 or Acsbg2 or Slc27a2 or Acsl1 or Acsl6 or Acsl5

87. Very-Long-Chain 3-Oxoacyl Coenzyme A Synthase (HMR_2342)
   H+ + Malonyl Coenzyme A + 11Z-Octadecenoyl Coenzyme A => CO2 + CoA + 3-Oxo-13-Cis-Eicosenoyl Coenzyme A  (cytoplasm)
   Genes: Elovl5 or Elovl1 or Elovl4 or Elovl3 or Elovl7 or Elovl6 or Elovl2

88. Very-Long-Chain 3-Oxoacyl Coenzyme A Reductase (HMR_2343)
   H+ + NADPH + 3-Oxo-13-Cis-Eicosenoyl Coenzyme A => NADP+ + 3(S)-Hydroxy-13-Cis-Eicosenoyl Coenzyme A  (cytoplasm)
   Genes: Hsd17b12

89. Very-Long-Chain (3R)-3-Hydroxyacyl Coenzyme A Dehydratase (HMR_2344)
   3(S)-Hydroxy-13-Cis-Eicosenoyl Coenzyme A => H2O + Trans,Cis-2,13-Eicosadienoyl Coenzyme A  (cytoplasm)
   Genes: Hacd3 or Higd2a or Hacd1 or Hacd4 or Hacd2

90. Very-Long-Chain Enoyl Coenzyme A Reductase (HMR_2345)
   H+ + NADPH + Trans,Cis-2,13-Eicosadienoyl Coenzyme A => NADP+ + 13Z-Eicosenoyl Coenzyme A  (cytoplasm)
   Genes: Tecr or Tecrl

91. Long-Chain-Fatty-Acid Coenzyme A Ligase (HMR_0267)
   ATP + CoA + (9E)-Octadecenoic Acid => AMP + Diphosphate + 9E-Octadecenoic Acid  (cytoplasm)
   Genes: Acsl4 or Acsbg1 or Acsl3 or Acsbg2 or Slc27a2 or Acsl1 or Acsl6 or Acsl5

92. Long-Chain-Fatty-Acid Coenzyme A Ligase (HMR_0271)
   ATP + CoA + 7Z-Octadecenoic Acid => AMP + Diphosphate + 13Z-Octadecenoyl Coenzyme A  (cytoplasm)
   Genes: Acsl4 or Acsbg1 or Acsl3 or Acsbg2 or Slc27a2 or Acsl1 or Acsl6 or Acsl5

93. Long-Chain-Fatty-Acid Coenzyme A Ligase (HMR_0279)
   ATP + CoA + Nonadecanoic Acid => AMP + Diphosphate + Nonadecanoyl Coenzyme A  (cytoplasm)
   Genes: Acsl4 or Acsbg1 or Acsl3 or Acsbg2 or Slc27a2 or Acsl1 or Acsl6 or Acsl5

94. Very-Long-Chain 3-Oxoacyl Coenzyme A Synthase (HMR_2263)
   H+ + Malonyl Coenzyme A + Nonadecanoyl Coenzyme A => CO2 + CoA + 3-Oxoheneicosanoyl Coenzyme A  (cytoplasm)
   Genes: Elovl5 or Elovl1 or Elovl4 or Elovl3 or Elovl7 or Elovl6 or Elovl2

95. Very-Long-Chain 3-Oxoacyl Coenzyme A Reductase (HMR_2264)
   H+ + NADPH + 3-Oxoheneicosanoyl Coenzyme A => NADP+ + 3-Hydroxyheneicosanoyl Coenzyme A  (cytoplasm)
   Genes: Hsd17b12

96. Very-Long-Chain (3R)-3-Hydroxyacyl Coenzyme A Dehydratase (HMR_2265)
   3-Hydroxyheneicosanoyl Coenzyme A => H2O + (2E)-Heneicosenoyl Coenzyme A  (cytoplasm)
   Genes: Hacd3 or Higd2a or Hacd1 or Hacd4 or Hacd2

97. Very-Long-Chain Enoyl Coenzyme A Reductase (HMR_2266)
   H+ + NADPH + (2E)-Heneicosenoyl Coenzyme A => NADP+ + Heneicosanoyl Coenzyme A  (cytoplasm)
   Genes: Tecr or Tecrl

98. Very-Long-Chain 3-Oxoacyl Coenzyme A Synthase (HMR_2267)
   H+ + Malonyl Coenzyme A + Heneicosanoyl Coenzyme A => CO2 + CoA + 3-Oxotricosanoyl Coenzyme A  (cytoplasm)
   Genes: Elovl5 or Elovl1 or Elovl4 or Elovl3 or Elovl7 or Elovl6 or Elovl2

99. Very-Long-Chain 3-Oxoacyl Coenzyme A Reductase (HMR_2268)
   H+ + NADPH + 3-Oxotricosanoyl Coenzyme A => NADP+ + 3-Hydroxytricosanoyl Coenzyme A  (cytoplasm)
   Genes: Hsd17b12

100. Very-Long-Chain (3R)-3-Hydroxyacyl Coenzyme A Dehydratase (HMR_2269)
   3-Hydroxytricosanoyl Coenzyme A => H2O + (2E)-Tricosenoyl Coenzyme A  (cytoplasm)
   Genes: Hacd3 or Higd2a or Hacd1 or Hacd4 or Hacd2

101. Very-Long-Chain Enoyl Coenzyme A Reductase (HMR_2270)
   H+ + NADPH + (2E)-Tricosenoyl Coenzyme A => NADP+ + Tricosanoyl Coenzyme A  (cytoplasm)
   Genes: Tecr

102. Long-Chain-Fatty-Acid Coenzyme A Ligase (HMR_0289)
   ATP + CoA + 13Z-Eicosenoic Acid => AMP + Diphosphate + 13Z-Eicosenoyl Coenzyme A  (cytoplasm)
   Genes: Acsl4 or Acsbg1 or Acsl3 or Acsbg2 or Slc27a2 or Acsl1 or Acsl6 or Acsl5

103. Long-Chain-Fatty-Acid Coenzyme A Ligase (HMR_0293)
   ATP + CoA + 11-Cis-Eicosenoate => AMP + Diphosphate + 11Z-Eicosenoyl Coenzyme A  (cytoplasm)
   Genes: Acsl4 or Acsbg1 or Acsl3 or Acsbg2 or Slc27a2 or Acsl1 or Acsl6 or Acsl5

104. Long-Chain-Fatty-Acid Coenzyme A Ligase (HMR_0297)
   ATP + CoA + 9Z-Eicosenoic Acid => AMP + Diphosphate + 9Z-Eicosenoyl Coenzyme A  (cytoplasm)
   Genes: Acsl4 or Acsbg1 or Acsl3 or Acsbg2 or Slc27a2 or Acsl1 or Acsl6 or Acsl5

105. Very-Long-Chain 3-Oxoacyl Coenzyme A Synthase (HMR_2353)
   H+ + Malonyl Coenzyme A + 9Z-Eicosenoyl Coenzyme A => CO2 + CoA + 3-Oxo-11Cis-Docosenoyl Coenzyme A  (cytoplasm)
   Genes: Elovl5 or Elovl1 or Elovl4 or Elovl3 or Elovl7 or Elovl6 or Elovl2

106. Very-Long-Chain 3-Oxoacyl Coenzyme A Reductase (HMR_2354)
   H+ + NADPH + 3-Oxo-11Cis-Docosenoyl Coenzyme A => NADP+ + 3(S)-Hydroxy-11Cis-Docosenoyl Coenzyme A  (cytoplasm)
   Genes: Hsd17b12

107. Very-Long-Chain (3R)-3-Hydroxyacyl Coenzyme A Dehydratase (HMR_2355)
   3(S)-Hydroxy-11Cis-Docosenoyl Coenzyme A => H2O + Trans,Cis-2,11-Docosadienoyl Coenzyme A  (cytoplasm)
   Genes: Hacd3 or Higd2a or Hacd1 or Hacd4 or Hacd2

108. Very-Long-Chain Enoyl Coenzyme A Reductase (HMR_2356)
   H+ + NADPH + Trans,Cis-2,11-Docosadienoyl Coenzyme A => NADP+ + 11Z-Docosenoyl Coenzyme A  (cytoplasm)
   Genes: Tecr or Tecrl

109. Long-Chain-Fatty-Acid Coenzyme A Ligase (HMR_0301)
   ATP + CoA + 8Z,11Z-Eicosadienoic Acid => AMP + Diphosphate + 8Z,11Z-Eicosadienoyl Coenzyme A  (cytoplasm)
   Genes: Acsl4 or Acsbg1 or Acsl3 or Acsbg2 or Slc27a2 or Acsl1 or Acsl6 or Acsl5

110. Long-Chain-Fatty-Acid Coenzyme A Ligase (HMR_0305)
   ATP + CoA + 5Z,8Z,11Z-Eicosatrienoic Acid => H+ + AMP + Diphosphate + 5Z,8Z,11Z-Eicosatrienoyl Coenzyme A  (cytoplasm)
   Genes: Acsl4 or Acsbg1 or Acsl3 or Acsbg2 or Slc27a2 or Acsl1 or Acsl6 or Acsl5

111. Long-Chain-Fatty-Acid Coenzyme A Ligase (HMR_0309)
   ATP + CoA + Heneicosanoic Acid => AMP + Diphosphate + Heneicosanoyl Coenzyme A  (cytoplasm)
   Genes: Acsl4 or Acsbg1 or Acsl3 or Acsbg2 or Slc27a2 or Acsl1 or Acsl6 or Acsl5

112. Long-Chain-Fatty-Acid Coenzyme A Ligase (HMR_0323)
   ATP + CoA + 11Z-Docosenoic Acid => AMP + Diphosphate + 11Z-Docosenoyl Coenzyme A  (cytoplasm)
   Genes: Acsl4 or Acsbg1 or Acsl3 or Acsbg2 or Slc27a2 or Acsl1 or Acsl6 or Acsl5

113. Long-Chain-Fatty-Acid Coenzyme A Ligase (HMR_0327)
   ATP + CoA + Tricosanoic Acid => AMP + Diphosphate + Tricosanoyl Coenzyme A  (cytoplasm)
   Genes: Acsl4 or Acsbg1 or Acsl3 or Acsbg2 or Slc27a2 or Acsl1 or Acsl6 or Acsl5

114. Long-Chain-Fatty-Acid Coenzyme A Ligase (HMR_0345)
   ATP + CoA + 17Z-Hexacosenoic Acid => AMP + Diphosphate + 17Z-Hexacosenoyl Coenzyme A  (cytoplasm)
   Genes: Acsl4 or Acsbg1 or Acsl3 or Acsbg2 or Slc27a2 or Acsl1 or Acsl6 or Acsl5

115. Long-Chain-Fatty-Acid Coenzyme A Ligase (HMR_0381)
   ATP + CoA + 11Z,14Z,17Z-Eicosatrienoic Acid => AMP + Diphosphate + 11Z,14Z,17Z-Eicosatrienoyl Coenzyme A  (cytoplasm)
   Genes: Acsl4 or Acsbg1 or Acsl3 or Acsbg2 or Slc27a2 or Acsl1 or Acsl6 or Acsl5

116. Very-Long-Chain 3-Oxoacyl Coenzyme A Synthase (HMR_2540)
   H+ + Malonyl Coenzyme A + 11Z,14Z,17Z-Eicosatrienoyl Coenzyme A => CO2 + CoA + 3-Oxo-Docosa-13,16,19-All-Cis-Trienoyl Coenzyme A  (cytoplasm)
   Genes: Elovl5 or Elovl1 or Elovl4 or Elovl3 or Elovl7 or Elovl6 or Elovl2

117. Very-Long-Chain 3-Oxoacyl Coenzyme A Reductase (HMR_2541)
   H+ + NADPH + 3-Oxo-Docosa-13,16,19-All-Cis-Trienoyl Coenzyme A => NADP+ + 3(S)-Hydroxy-Docosa-13,16,19-All-Cis-Trienoyl Coenzyme A  (cytoplasm)
   Genes: Hsd17b12

118. Very-Long-Chain (3R)-3-Hydroxyacyl Coenzyme A Dehydratase (HMR_2542)
   3(S)-Hydroxy-Docosa-13,16,19-All-Cis-Trienoyl Coenzyme A => H2O + Trans,Cis,Cis,Cis-2,13,16,19-Docosatetraenoyl Coenzyme A  (cytoplasm)
   Genes: Hacd3 or Higd2a or Hacd1 or Hacd4 or Hacd2

119. Very-Long-Chain Enoyl Coenzyme A Reductase (HMR_2543)
   H+ + NADPH + Trans,Cis,Cis,Cis-2,13,16,19-Docosatetraenoyl Coenzyme A => NADP+ + 13Z,16Z,19Z-Docosatrienoyl Coenzyme A  (cytoplasm)
   Genes: Tecr or Tecrl